KBase model GCF_000090965.1: Pentose phosphate pathway
Organism: Buchnera aphidicola BCc
9 reactions and 8 genes.
The model file names no subsystems; reactions are grouped by the subsystem or pathway that their identifiers have in BiGG, VMH, KEGG or MetaCyc, so a group may be only a fragment of its pathway.

- Glyceraldehyde3-phosphate + Sedoheptulose7-phosphate <=> D-fructose-6-phosphate + D-Erythrose4-phosphate in the cytosol. sedoheptulose-7-phosphate:D-glyceraldehyde-3-phosphate glyceronetransferase (EC 2.2.1.2), encoded by BCC_RS00335. KEGG R08575.
- Glyceraldehyde3-phosphate + Sedoheptulose7-phosphate <=> ribose-5-phosphate + D-Xylulose5-phosphate in the cytosol. Sedoheptulose-7-phosphate:D-glyceraldehyde-3-phosphate glycolaldehyde transferase (EC 2.2.1.1), encoded by BCC_RS00340. KEGG R01641.
- ribose-5-phosphate <=> D-Ribulose5-phosphate in the cytosol. D-ribose-5-phosphate aldose-ketose-isomerase (EC 5.3.1.6), encoded by BCC_RS01330. KEGG R01056.
- D-Ribulose5-phosphate <=> D-Xylulose5-phosphate in the cytosol. D-Ribulose-5-phosphate 3-epimerase (EC 5.1.3.1), encoded by BCC_RS01790. KEGG R01529.
- ATP + ribose-5-phosphate <=> AMP + H+ + PRPP in the cytosol. ATP:D-ribose-5-phosphate diphosphotransferase (EC 2.7.6.1), encoded by BCC_RS00600. KEGG R01049.
- ADP + H+ + ribose-5-phosphate => ATP + D-Ribose in the cytosol. ATP:D-ribose 5-phosphotransferase (EC 2.7.1.15), no gene assigned. KEGG R01051.
- NADP + beta-D-Glucose 6-phosphate <=> NADPH + H+ + 6-phospho-D-glucono-1-5-lactone in the cytosol. beta-D-Glucose-6-phosphate:NADP+ 1-oxoreductase (EC 1.1.1.49), encoded by BCC_RS01040. KEGG R02736.
- H2O + 6-phospho-D-glucono-1-5-lactone => H+ + 6-Phospho-D-gluconate in the cytosol. 6-Phospho-D-glucono-1,5-lactone lactonohydrolase (EC 3.1.1.31), encoded by BCC_RS00940. KEGG R02035.
- NADP + 6-Phospho-D-gluconate => NADPH + CO2 + D-Ribulose5-phosphate in the cytosol. 6-Phospho-D-gluconate:NADP+ 2-oxidoreductase (decarboxylating) (EC 1.1.1.351, 1.1.1.44), encoded by BCC_RS00405. KEGG R01528.

Genes: BCC_RS01330, BCC_RS01790, BCC_RS00940, BCC_RS00335, BCC_RS00600, BCC_RS00405, BCC_RS00340, BCC_RS01040